A KEGG organism pathway
Organism: Chloroflexus aurantiacus Y-400-fl (Prokaryotes > Bacteria > Chloroflexota > Chloroflexus)
The steps and any description are KEGG's general ones. This genome's genes are matched to them by orthology.

Reaction sequence 1
1. Propanoyl-CoA => (S)-Methylmalonyl-CoA. ATP + Propanoyl-CoA + HCO3- <=> ADP + Orthophosphate + (S)-Methylmalonyl-CoA (R01859, EC 6.4.1.3). Catalysed by acetyl-CoA/propionyl-CoA/long-chain acyl-CoA carboxylase, biotin carboxylase, biotin carboxyl carrier protein: Chy400_1502.
2. (S)-Methylmalonyl-CoA <=> (R)-Methylmalonyl-CoA. (R)-Methylmalonyl-CoA <=> (S)-Methylmalonyl-CoA (R02765, EC 5.1.99.1). Catalysed by methylmalonyl-CoA/ethylmalonyl-CoA epimerase: Chy400_3283.
3. (R)-Methylmalonyl-CoA <=> Succinyl-CoA (R00833, EC 5.4.99.2). Catalysed by methylmalonyl-CoA mutase: Chy400_2705, Chy400_2706; methylmalonyl-CoA mutase, N-terminal domain: Chy400_1995; methylmalonyl-CoA mutase, C-terminal domain: Chy400_0048.

Further reactions
- Propanoyl-CoA <=> Propenoyl-CoA. Electron-transferring flavoprotein + Propanoyl-CoA <=> Reduced electron-transferring flavoprotein + Propenoyl-CoA (R04432, EC 1.3.8.1). Catalysed by butyryl-CoA dehydrogenase: Chy400_3415.
- Propenoyl-CoA <=> 3-Hydroxypropionyl-CoA. 3-Hydroxypropionyl-CoA <=> Propenoyl-CoA + H2O (R03045, EC 4.2.1.17). Catalysed by enoyl-CoA hydratase: Chy400_0108.
- Propanoyl-CoA <=> Propionyladenylate. Propionyladenylate + CoA <=> AMP + Propanoyl-CoA (R00926, EC 6.2.1.1, 6.2.1.17). Catalysed by acetyl-CoA synthetase: Chy400_0003; propionyl-CoA synthetase: Chy400_0002.
- Propionyladenylate <=> Propanoate. ATP + Propanoate <=> Diphosphate + Propionyladenylate (R01354, EC 6.2.1.1, 6.2.1.17). Catalysed by acetyl-CoA synthetase: Chy400_0003; propionyl-CoA synthetase: Chy400_0002.
- Propanoate <=> Propanoyl-CoA. ATP + Propanoate + CoA <=> ADP + Orthophosphate + Propanoyl-CoA (R00920, EC 6.2.1.13). Catalysed by acetate---CoA ligase (ADP-forming): Chy400_4237.
- Thiamin diphosphate + 2-Oxobutanoate => 2-(alpha-Hydroxypropyl)thiamine diphosphate. 2-Oxobutanoate + Thiamin diphosphate <=> 2-(alpha-Hydroxypropyl)thiamine diphosphate + CO2 (R10996, EC 1.2.4.4). Catalysed by 2-oxoisovalerate dehydrogenase E1 component subunit alpha: Chy400_1834; 2-oxoisovalerate dehydrogenase E1 component subunit beta: Chy400_1833.
- 2-(alpha-Hydroxypropyl)thiamine diphosphate + Enzyme N6-(lipoyl)lysine <=> Enzyme N6-(S-propyldihydrolipoyl)lysine + Thiamin diphosphate (R10997, EC 1.2.4.4). Catalysed by 2-oxoisovalerate dehydrogenase E1 component subunit alpha: Chy400_1834; 2-oxoisovalerate dehydrogenase E1 component subunit beta: Chy400_1833.
- Enzyme N6-(S-propyldihydrolipoyl)lysine => Enzyme N6-(dihydrolipoyl)lysine + Propanoyl-CoA. Propanoyl-CoA + Enzyme N6-(dihydrolipoyl)lysine <=> CoA + Enzyme N6-(S-propyldihydrolipoyl)lysine (R10998, EC 2.3.1.168). Catalysed by 2-oxoisovalerate dehydrogenase E2 component (dihydrolipoyl transacylase): Chy400_1832.
- Enzyme N6-(dihydrolipoyl)lysine => Enzyme N6-(lipoyl)lysine. Enzyme N6-(dihydrolipoyl)lysine + NAD+ <=> Enzyme N6-(lipoyl)lysine + NADH + H+ (R07618, EC 1.8.1.4). Catalysed by dihydrolipoyl dehydrogenase: Chy400_3076.
- Propenoyl-CoA => Propanoyl-CoA. Propanoyl-CoA + NADP+ <=> Propenoyl-CoA + NADPH + H+ (R00919, EC 1.3.1.-). Catalysed by acrylyl-CoA reductase (NADPH): Chy400_3237.
- beta-Alanine <=> 3-Oxopropanoate. beta-Alanine + 2-Oxoglutarate <=> 3-Oxopropanoate + L-Glutamate (R00908, EC 2.6.1.19). Catalysed by 4-aminobutyrate aminotransferase: Chy400_1861; 4-aminobutyrate aminotransferase / (S)-3-amino-2-methylpropionate transaminase / 5-aminovalerate transaminase: Chy400_3624.
- Acetyl-CoA => Malonyl-CoA. ATP + Acetyl-CoA + HCO3- <=> ADP + Orthophosphate + Malonyl-CoA (R00742, EC 6.4.1.2). Catalysed by acetyl-CoA carboxylase, biotin carboxylase subunit: Chy400_3682; acetyl-CoA carboxylase carboxyl transferase subunit alpha: Chy400_1786; acetyl-CoA carboxylase carboxyl transferase subunit beta: Chy400_1787; acetyl-CoA carboxylase biotin carboxyl carrier protein: Chy400_4036; acetyl-CoA/propionyl-CoA/long-chain acyl-CoA carboxylase, biotin carboxylase, biotin carboxyl carrier protein: Chy400_1502.
- Malonyl-CoA => 3-Oxopropanoate. 3-Oxopropanoate + CoA + NADP+ <=> Malonyl-CoA + NADPH + H+ (R00740, EC 1.2.1.75). Catalysed by malonyl-CoA reductase / 3-hydroxypropionate dehydrogenase (NADP+): Chy400_2826.
- Succinate <=> Succinyl-CoA. ATP + Succinate + CoA <=> ADP + Orthophosphate + Succinyl-CoA (R00405, EC 6.2.1.5). Catalysed by succinyl-CoA synthetase alpha subunit: Chy400_0757; succinyl-CoA synthetase beta subunit: Chy400_1227.
- 2-Hydroxybutanoic acid <=> 2-Oxobutanoate. 2-Hydroxybutanoic acid + NAD+ <=> 2-Oxobutanoate + NADH + H+ (R01000, EC 1.1.1.27). Catalysed by L-lactate dehydrogenase: Chy400_1816.

Compounds on the reference map, across all species
Acetyl-CoA; Succinate; Thiamin diphosphate; Malonyl-CoA; Succinyl-CoA; beta-Alanine; Propanoyl-CoA; 2-Oxobutanoate; Glycerone phosphate; Propanoate; (S)-Lactate; 3-Oxopropanoate; (S)-Lactaldehyde; Propanal; Acrylic acid; Methylglyoxal; Propane-1,2-diol; (S)-Methylmalonyl-CoA; Propynoate; Lactoyl-CoA; Propenoyl-CoA; 3-Hydroxypropanoate; (R)-Methylmalonyl-CoA; Methylmalonate; 2-Methylcitrate; beta-Alanyl-CoA; Propanoyl phosphate; (Z)-But-2-ene-1,2,3-tricarboxylate; (2S,3R)-3-Hydroxybutane-1,2,3-tricarboxylate; Hydroxyacetone; 3-Hydroxypropionyl-CoA; Propane-1-ol; Propionyladenylate; 2-Hydroxybutanoic acid; 3-Oxopropionyl-CoA; (S)-Methylmalonate semialdehyde; Enzyme N6-(lipoyl)lysine; Enzyme N6-(dihydrolipoyl)lysine; 2-(alpha-Hydroxypropyl)thiamine diphosphate; Enzyme N6-(S-propyldihydrolipoyl)lysine; 2-Methyl-trans-aconitate

This pathway is Propanoate metabolism - Chloroflexus aurantiacus Y-400-fl.
KEGG pathway chl00640
Class: Metabolism > Carbohydrate metabolism

Related pathways
- Glycolysis / Gluconeogenesis; Citrate cycle (TCA cycle); Glycine, serine and threonine metabolism; Cysteine and methionine metabolism; Valine, leucine and isoleucine degradation; beta-Alanine metabolism; Pyruvate metabolism; C5-Branched dibasic acid metabolism; Pantothenate and CoA biosynthesis
